Pyruvate metabolism in Erysipelothrix rhusiopathiae SY1027
Subsystem of Erysipelothrix_rhusiopathiae_SY1027_SEED_model (LuisSoares/MMinte), a genome-scale metabolic model of Erysipelothrix rhusiopathiae SY1027. It holds 9 reactions and 21 genes.
The model file names no subsystems; reactions are grouped by the subsystem or pathway that their identifiers have in BiGG, VMH, KEGG or MetaCyc, so a group may be only a fragment of its pathway.

1. Lactate ferricytochrome c 2 oxidoreductase (rxn00146_c0), EC 1.1.2.4
   2 Cytochrome c3+ + D-Lactate ⇌ Pyruvate + 2 H+ + 2 Cytochrome c2+  (cytosol_0)
   Genes: fig|1313290.3.peg.302 or fig|1313290.3.peg.1098 or fig|1313290.3.peg.1451 or RefSeq.1313290.3.CP005079.CDS.1379907.1380890.rev or RefSeq.1313290.3.CP005079.CDS.1039703.1040695.rev

2. Lactate NAD oxidoreductase (rxn00500_c0), EC 1.1.1.28
   NAD + D-Lactate ⇌ NADH + Pyruvate + H+  (cytosol_0)
   Genes: (fig|1313290.3.peg.302 or fig|1313290.3.peg.1098 or fig|1313290.3.peg.1451 or RefSeq.1313290.3.CP005079.CDS.1379907.1380890.rev or RefSeq.1313290.3.CP005079.CDS.1039703.1040695.rev) or (fig|1313290.3.peg.302 or fig|1313290.3.peg.1098 or fig|1313290.3.peg.1451 or RefSeq.1313290.3.CP005079.CDS.1379907.1380890.rev or RefSeq.1313290.3.CP005079.CDS.1039703.1040695.rev)

3. (S)-Lactate:ferricytochrome-c 2-oxidoreductase (rxn00145_c0), EC 1.1.2.3
   2 Cytochrome c3+ + L-Lactate ⇌ Pyruvate + 2 H+ + 2 Cytochrome c2+  (cytosol_0)
   Genes: RefSeq.1313290.3.CP005079.CDS.1407843.1408784.fwd or fig|1313290.3.peg.1472

4. ATP pyruvate phosphate phosphotransferase (rxn00151_c0), EC 2.7.9.1
   ATP + Phosphate + Pyruvate ⇌ PPi + AMP + Phosphoenolpyruvate + 2 H+  (cytosol_0)
   Genes: fig|1313290.3.peg.1015

5. Acetyl-CoA:formate C-acetyltransferase (rxn00157_c0), EC 2.3.1.54
   Acetyl-CoA + Formate ⇌ CoA + Pyruvate  (cytosol_0)
   Genes: (fig|1313290.3.peg.1798 or RefSeq.1313290.3.CP005079.CDS.1726124.1728361.fwd) or (fig|1313290.3.peg.1295 or RefSeq.1313290.3.CP005079.CDS.1222727.1223470.rev)

6. oxaloacetate carboxy lyase pyruvate forming (rxn00162_c0), EC 1.1.1.38, 1.1.1.40, 4.1.1.112
   Oxaloacetate + H+ → CO2 + Pyruvate  (cytosol_0)
   Genes: fig|1313290.3.peg.316 or fig|1313290.3.peg.318 or fig|1313290.3.peg.319 or (RefSeq.1313290.3.CP005079.CDS.1131977.1132927.rev or fig|1313290.3.peg.1190)

7. diphosphate acetate phosphotransferase (rxn00230_c0), EC 2.7.2.12
   PPi + Acetate ⇌ Phosphate + Acetylphosphate  (cytosol_0)
   Genes: fig|1313290.3.peg.357

8. (S)-Malate:NADP+ oxidoreductase(oxaloacetate-decarboxylating) (rxn00161_c0), EC 1.1.1.40
   NADP + L-Malate → NADPH + CO2 + Pyruvate  (cytosol_0)
   Genes: fig|1313290.3.peg.284

9. S lactate acetaldehyde lyase formate forming (rxn00542_c0), EC 4.1.2.36
   L-Lactate ⇌ Formate + Acetaldehyde  (cytosol_0)
   Genes: fig|1313290.3.peg.561 or RefSeq.1313290.3.CP005079.CDS.550347.551009.rev

Genes: fig|1313290.3.peg.302, fig|1313290.3.peg.1098, fig|1313290.3.peg.1451, RefSeq.1313290.3.CP005079.CDS.1379907.1380890.rev, RefSeq.1313290.3.CP005079.CDS.1039703.1040695.rev, fig|1313290.3.peg.316, fig|1313290.3.peg.318, fig|1313290.3.peg.319, RefSeq.1313290.3.CP005079.CDS.1131977.1132927.rev, fig|1313290.3.peg.1190, RefSeq.1313290.3.CP005079.CDS.1407843.1408784.fwd, fig|1313290.3.peg.1472, fig|1313290.3.peg.1015, fig|1313290.3.peg.357, fig|1313290.3.peg.284, fig|1313290.3.peg.561, RefSeq.1313290.3.CP005079.CDS.550347.551009.rev, fig|1313290.3.peg.1798, RefSeq.1313290.3.CP005079.CDS.1726124.1728361.fwd, fig|1313290.3.peg.1295, RefSeq.1313290.3.CP005079.CDS.1222727.1223470.rev